Cardiolipin Biosynthesis CL(10:0/11:0/a-17:0/21:0) (SMP0176202)

Organism: Homo sapiens
Category: Metabolic

Description:
Cardiolipin (CL) is an important component of the inner mitochondrial membrane where it constitutes about 20% of the total lipid composition. It is essential for the optimal function of numerous enzymes that are involved in mitochondrial energy metabolism (Wikipedia). Cardiolipin biosynthesis occurs mainly in the mitochondria, but there also exists an alternative synthesis route for CDP-diacylglycerol that takes place in the endoplasmic reticulum. This second route may supplement this pathway. All membrane-localized enzymes are coloured dark green in the image. First, dihydroxyacetone phosphate (or glycerone phosphate) from glycolysis is used by the cytosolic enzyme glycerol-3-phosphate dehydrogenase [NAD(+)] to synthesize sn-glycerol 3-phosphate. Second, the mitochondrial outer membrane enzyme glycerol-3-phosphate acyltransferase esterifies an acyl-group to the sn-1 position of sn-glycerol 3-phosphate to form 1-acyl-sn-glycerol 3-phosphate (lysophosphatidic acid or LPA). Third, the enzyme 1-acyl-sn-glycerol-3-phosphate acyltransferase converts LPA into phosphatidic acid (PA or 1,2-diacyl-sn-glycerol 3-phosphate) by esterifying an acyl-group to the sn-2 position of the glycerol backbone. PA is then transferred to the inner mitochondrial membrane to continue cardiolipin synthesis. Fourth, magnesium-dependent phosphatidate cytidylyltransferase catalyzes the conversion of PA into CDP-diacylglycerol. Fifth, CDP-diacylglycerol--glycerol-3-phosphate 3-phosphatidyltransferase synthesizes phosphatidylglycerophosphate (PGP). Sixth, phosphatidylglycerophosphatase and protein-tyrosine phosphatase dephosphorylates PGP to form phosphatidylglycerol (PG). Last, cardiolipin synthase catalyzes the synthesis of cardiolipin by transferring a phosphatidyl group from a second CDP-diacylglycerol to PG. It requires a divalent metal cation cofactor.

Proteins:
Glycerol-3-phosphate dehydrogenase [NAD(+)], cytoplasmic (GPD1, P21695); 1-Acyl-sn-glycerol-3-phosphate acyltransferase epsilon (AGPAT5, Q9NUQ2); Phosphatidate cytidylyltransferase 2 (CDS2, O95674); CDP-diacylglycerol--glycerol-3-phosphate 3-phosphatidyltransferase, mitochondrial (PGS1, Q32NB8); Phosphatidylglycerophosphatase and protein-tyrosine phosphatase 1 (PTPMT1, Q8WUK0)

Metabolites:
Cytidine monophosphate; Cytidine triphosphate; Decanoyl-CoA; Dihydroxyacetone phosphate; Glycerol 3-phosphate; LysoPA(10:0/0:0); NAD; NADH; PG(16:0/16:0); Undecanoyl-CoA

Reactions among these elements:
1. Dihydroxyacetone phosphate + NADH => Glycerol 3-phosphate + NAD; catalyst: Glycerol-3-phosphate dehydrogenase [NAD(+)], cytoplasmic (GPD1)
2. Decanoyl-CoA + Glycerol 3-phosphate => Coenzyme A + LysoPA(10:0/0:0); catalyst: Glycerol-3-phosphate acyltransferase (GPAM), glycerol-3-phosphate acyltransferase

References:
PMID 16678169, PMID 21173190, PMID 22409430, PMID 16460752, PMID 24549054, PMID 7772607, PMID 14702039, PMID 17974005